Pathway: Butanoate metabolism - Streptococcus pneumoniae SPN034183 (serotype 3)
KEGG pathway spnu00650
Organism: Streptococcus pneumoniae SPN034183 (serotype 3) (Prokaryotes > Bacteria > Bacilli > Streptococcus)
The steps and any description are KEGG's general ones. This genome's genes are matched to them by orthology.
Class: Metabolism > Carbohydrate metabolism

[Reactions]
  Acetoacetyl-CoA + Acetyl-CoA => (S)-3-Hydroxy-3-methylglutaryl-CoA. (S)-3-Hydroxy-3-methylglutaryl-CoA + CoA <=> Acetyl-CoA + H2O + Acetoacetyl-CoA (R01978, EC 2.3.3.10). Catalysed by hydroxymethylglutaryl-CoA synthase: mvaS (SPN034183_15160).
  Propan-2-ol <=> Acetone. Propan-2-ol + NAD+ <=> Acetone + NADH + H+ (R10703, EC 1.1.1.-). Catalysed by alcohol dehydrogenase: SPN034183_18150.
  Pyruvate => Acetyl-CoA. Acetyl-CoA + Formate <=> CoA + Pyruvate (R00212, EC 2.3.1.54). Catalysed by formate C-acetyltransferase: pfl (SPN034183_04470).
  Pyruvate => (S)-2-Acetolactate. (S)-2-Acetolactate + CO2 <=> 2 Pyruvate (R00226, EC 2.2.1.6). Catalysed by acetolactate synthase I/II/III large subunit: alsS (SPN034183_04340); acetolactate synthase I/III small subunit: ilvH (SPN034183_04350).
  (S)-2-Acetolactate => (R)-Acetoin. (S)-2-Acetolactate <=> (R)-Acetoin + CO2 (R02948, EC 4.1.1.5). Catalysed by acetolactate decarboxylase: aldB (SPN034183_12230).
  Butanal => Butanoyl-CoA. Butanal + CoA + NAD+ <=> Butanoyl-CoA + NADH + H+ (R01172, EC 1.2.1.10). Catalysed by acetaldehyde dehydrogenase / alcohol dehydrogenase: adhE (SPN034183_17870).
